Ascorbate and aldarate metabolism in Francisella tularensis
Subsystem of 263.91 (emmamglass/PATHGENN), a genome-scale metabolic model of Francisella tularensis. It holds 3 reactions and 4 genes.
The model file names no subsystems; reactions are grouped by the subsystem or pathway that their identifiers have in BiGG, VMH, KEGG or MetaCyc, so a group may be only a fragment of its pathway.
The model names genes by KEGG entries, such as ftd:AS84_1566. These are probably homologs, not this organism's own genes.

- Glucurone + 2 H2O + NAD <=> D-Glucarate + NADH + 3 H+ in the cytosol. D-Glucuronolactone:NAD+ oxidoreductase (EC 1.2.1.3), encoded by ftd:AS84_1566 or sld:T261_0279.
- L-Gulonolactone + H2O <=> Gulonate + H+ in the cytosol. L-Gulono-1,4-lactone lactonohydrolase (EC 3.1.1.17, 3.1.1.25), encoded by gmr:GmarT_39380.
- L-Ascorbate 6-phosphate + H2O <=> 3-keto-L-gulonate-6-phosphate in the cytosol. L-ascorbate 6-phosphate lactonase (EC 3.1.1.-), encoded by aar:Acear_0951.

Genes: ftd:AS84_1566, sld:T261_0279, gmr:GmarT_39380, aar:Acear_0951